Tyrosine metabolism - Bacillus thuringiensis Al Hakam
KEGG pathway btl00350
Organism: Bacillus thuringiensis Al Hakam (Prokaryotes > Bacteria > Bacilli > Bacillus)
Genes are placed on KEGG's reference pathway by orthology. The organism may not use every step.
Class: Metabolism > Amino acid metabolism

[Tyrosine degradation, tyrosine => homogentisate (module M00044, partly present)]
1. L-Tyrosine => 3-(4-Hydroxyphenyl)pyruvate. L-Tyrosine + 2-Oxoglutarate <=> 3-(4-Hydroxyphenyl)pyruvate + L-Glutamate (R00734, EC 2.6.1.1, 2.6.1.9). Catalysed by aspartate aminotransferase: aspB (BALH_1397); histidinol-phosphate aminotransferase: BALH_1372, BALH_2643. Alternatively: L-Tyrosine + H2O + Oxygen <=> 3-(4-Hydroxyphenyl)pyruvate + Ammonia + Hydrogen peroxide (R00729, EC 1.4.3.2). Catalysed by L-amino-acid oxidase: BALH_1703, BALH_1788.
2. 3-(4-Hydroxyphenyl)pyruvate => Homogentisate. 3-(4-Hydroxyphenyl)pyruvate + Oxygen <=> Homogentisate + CO2 (R02521, EC 1.13.11.27). Catalysed by 4-hydroxyphenylpyruvate dioxygenase: hppD (BALH_0225).
3. Homogentisate => 4-Maleylacetoacetate. Homogentisate + Oxygen <=> 4-Maleylacetoacetate (R02519, EC 1.13.11.5). Catalysed by homogentisate 1,2-dioxygenase: hmgA (BALH_0227).
4. 4-Maleylacetoacetate => 4-Fumarylacetoacetate. Reaction R03181. No gene is listed for this step.
5. 4-Fumarylacetoacetate => Acetoacetate + Fumarate. Reaction R01364. No gene is listed for this step.

[Further reactions]
  3,4-Dihydroxyphenylacetate => Homovanillate. S-Adenosyl-L-methionine + 3,4-Dihydroxyphenylacetate <=> S-Adenosyl-L-homocysteine + Homovanillate (R03304, EC 2.1.1.6). Catalysed by catechol O-methyltransferase: mdmC (BALH_1736).
  Tyramine => 4-Hydroxyphenylacetaldehyde. Tyramine + H2O + Oxygen <=> 4-Hydroxyphenylacetaldehyde + Ammonia + Hydrogen peroxide (R02382, EC 1.4.3.4). Catalysed by monoamine oxidase: BALH_1703, BALH_1788.
  4-Hydroxyphenylacetate => 3,4-Dihydroxyphenylacetate. 4-Hydroxyphenylacetate + Oxygen + NADH + H+ <=> 3,4-Dihydroxyphenylacetate + NAD+ + H2O (R02698, EC 1.14.14.9). Catalysed by anthranilate 3-monooxygenase (FAD) / 4-hydroxyphenylacetate 3-monooxygenase: BALH_1835.
  Succinate semialdehyde => Succinate. Succinate semialdehyde + NAD+ + H2O <=> Succinate + NADH + H+ (R00713, EC 1.2.1.16). Catalysed by succinate-semialdehyde dehydrogenase / glutarate-semialdehyde dehydrogenase: gadD (BALH_0319).
  Succinate semialdehyde => Succinate. Succinate semialdehyde + NADP+ + H2O <=> Succinate + NADPH + H+ (R00714, EC 1.2.1.16, 1.2.1.79). Catalysed by succinate-semialdehyde dehydrogenase / glutarate-semialdehyde dehydrogenase: gadD.
  Dopamine => 3,4-Dihydroxyphenylacetaldehyde. Dopamine + H2O + Oxygen <=> 3,4-Dihydroxyphenylacetaldehyde + Ammonia + Hydrogen peroxide (R04300, EC 1.4.3.4). Catalysed by monoamine oxidase: BALH_1703, BALH_1788.
  Dopamine => 3-Methoxytyramine. S-Adenosyl-L-methionine + Dopamine <=> S-Adenosyl-L-homocysteine + 3-Methoxytyramine (R04301, EC 2.1.1.6). Catalysed by catechol O-methyltransferase: mdmC.
  3-Methoxytyramine => 3-Methoxy-4-hydroxyphenylacetaldehyde. 3-Methoxytyramine + H2O + Oxygen <=> 3-Methoxy-4-hydroxyphenylacetaldehyde + Hydrogen peroxide + Ammonia (R04890, EC 1.4.3.4). Catalysed by monoamine oxidase: BALH_1703, BALH_1788.
  L-Noradrenaline => 3,4-Dihydroxymandelaldehyde. L-Noradrenaline + H2O + Oxygen <=> 3,4-Dihydroxymandelaldehyde + Ammonia + Hydrogen peroxide (R02532, EC 1.4.3.4). Catalysed by monoamine oxidase: BALH_1703, BALH_1788.
  3,4-Dihydroxymandelate <=> 3-Methoxy-4-hydroxymandelate. S-Adenosyl-L-methionine + 3,4-Dihydroxymandelate <=> S-Adenosyl-L-homocysteine + 3-Methoxy-4-hydroxymandelate (R04887, EC 2.1.1.6). Catalysed by catechol O-methyltransferase: mdmC.
  L-Noradrenaline => L-Normetanephrine. S-Adenosyl-L-methionine + L-Noradrenaline <=> S-Adenosyl-L-homocysteine + L-Normetanephrine (R02534, EC 2.1.1.6). Catalysed by catechol O-methyltransferase: mdmC.
  L-Normetanephrine => 3-Methoxy-4-hydroxyphenylglycolaldehyde. L-Normetanephrine + H2O + Oxygen <=> 3-Methoxy-4-hydroxyphenylglycolaldehyde + Ammonia + Hydrogen peroxide (R04893, EC 1.4.3.4). Catalysed by monoamine oxidase: BALH_1703, BALH_1788.
  L-Adrenaline => 3,4-Dihydroxymandelaldehyde. L-Adrenaline + H2O + Oxygen <=> 3,4-Dihydroxymandelaldehyde + Methylamine + Hydrogen peroxide (R02919, EC 1.4.3.4). Catalysed by monoamine oxidase: BALH_1703, BALH_1788.
  L-Adrenaline => L-Metanephrine. S-Adenosyl-L-methionine + L-Adrenaline <=> S-Adenosyl-L-homocysteine + L-Metanephrine (R02920, EC 2.1.1.6). Catalysed by catechol O-methyltransferase: mdmC.
  L-Metanephrine => 3-Methoxy-4-hydroxyphenylglycolaldehyde. L-Metanephrine + H2O + Oxygen <=> 3-Methoxy-4-hydroxyphenylglycolaldehyde + Hydrogen peroxide + Methylamine (R04894, EC 1.4.3.4). Catalysed by monoamine oxidase: BALH_1703, BALH_1788.
  3-Hydroxyphenylacetate => 3,4-Dihydroxyphenylacetate. 3-Hydroxyphenylacetate + Oxygen + NADH + H+ <=> 3,4-Dihydroxyphenylacetate + NAD+ + H2O (R03299, EC 1.14.14.9). Catalysed by anthranilate 3-monooxygenase (FAD) / 4-hydroxyphenylacetate 3-monooxygenase: BALH_1835.
  3,4-Dihydroxyphenylethyleneglycol <=> 3,4-Dihydroxymandelaldehyde. 3,4-Dihydroxyphenylethyleneglycol + NAD+ <=> 3,4-Dihydroxymandelaldehyde + NADH + H+ (R04880, EC 1.1.1.1). Catalysed by S-(hydroxymethyl)glutathione dehydrogenase / alcohol dehydrogenase: BALH_2794; acetaldehyde dehydrogenase / alcohol dehydrogenase: BALH_3956; alcohol dehydrogenase, propanol-preferring: BALH_2027.
  3,4-Dihydroxyphenylethyleneglycol => 3-Methoxy-4-hydroxyphenylethyleneglycol. S-Adenosyl-L-methionine + 3,4-Dihydroxyphenylethyleneglycol <=> S-Adenosyl-L-homocysteine + 3-Methoxy-4-hydroxyphenylethyleneglycol (R04881, EC 2.1.1.6). Catalysed by catechol O-methyltransferase: mdmC.
